Pentose phosphate pathway in Saccharomyces cerevisiae S288C
Subsystem of Model Exported from COBRA Toolbox (hongzhonglu/yeast_GEM_multi_omics_analysis), a genome-scale metabolic model of Saccharomyces cerevisiae S288C. It holds 14 reactions and 20 genes.

1. phosphoglucomutase
   D-glucose 6-phosphate <=> D-glucose 1-phosphate  (cytoplasm)
   Genes: PGM2 [YMR105C] or PGM1 [YKL127W]

2. phosphopentomutase
   alpha-D-ribose 1-phosphate(2-) <=> ribose-5-phosphate  (cytoplasm)
   Genes: PGM1 [YKL127W] or PGM2 [YMR105C] or PRM15 [YMR278W]

3. phosphoribosylpyrophosphate synthetase
   ATP + ribose-5-phosphate => AMP + H+ + PRPP  (cytoplasm)
   Genes: (PRS1 [YKL181W] and PRS2 [YER099C]) or (PRS1 [YKL181W] and PRS3 [YHL011C]) or (PRS1 [YKL181W] and PRS4 [YBL068W]) or (PRS2 [YER099C] and PRS5 [YOL061W]) or (PRS4 [YBL068W] and PRS5 [YOL061W])

4. ribose-5-phosphate isomerase
   D-ribulose 5-phosphate <=> ribose-5-phosphate  (cytoplasm)
   Genes: RKI1 [YOR095C]

5. transketolase 1
   D-xylulose 5-phosphate + ribose-5-phosphate <=> glyceraldehyde 3-phosphate + sedoheptulose 7-phosphate  (cytoplasm)
   Genes: TKL2 [YBR117C] or TKL1 [YPR074C]

6. transaldolase
   glyceraldehyde 3-phosphate + sedoheptulose 7-phosphate <=> D-erythrose 4-phosphate + D-fructose 6-phosphate  (cytoplasm)
   Genes: NQM1 [YGR043C] or TAL1 [YLR354C]

7. transketolase 2
   D-erythrose 4-phosphate + D-xylulose 5-phosphate <=> D-fructose 6-phosphate + glyceraldehyde 3-phosphate  (cytoplasm)
   Genes: TKL2 [YBR117C] or TKL1 [YPR074C]

8. D-Gluconate:NADP+ 5-oxidoreductase
   H+ + NADPH + 5-dehydro-D-gluconate => NADP(+) + D-gluconate  (cytoplasm)

9. glucose 6-phosphate dehydrogenase
   D-glucose 6-phosphate + NADP(+) => 6-O-phosphono-D-glucono-1,5-lactone + H+ + NADPH  (cytoplasm)
   Genes: ZWF1 [YNL241C]

10. 6-phosphogluconolactonase
   6-O-phosphono-D-glucono-1,5-lactone + H2O => 6-phospho-D-gluconate + H+  (cytoplasm)
   Genes: SOL4 [YGR248W] or SOL3 [YHR163W]

11. phosphogluconate dehydrogenase
   6-phospho-D-gluconate + NADP(+) => CO2 + D-ribulose 5-phosphate + NADPH  (cytoplasm)
   Genes: GND2 [YGR256W] or GND1 [YHR183W]

12. ribulose 5-phosphate 3-epimerase
   D-ribulose 5-phosphate <=> D-xylulose 5-phosphate  (cytoplasm)
   Genes: RPE1 [YJL121C]

13. ATP:D-Gluconate 6-phosphotransferase
   ATP + D-gluconate <=> 6-phospho-D-gluconate + ADP + H+  (cytoplasm)
   Genes: YDR248C
   Note: added after new annotation (PR #142)

14. 6-phosphogluconate phosphatase
   6-phospho-D-gluconate + H2O => phosphate + D-gluconate  (cytoplasm)
   Note: metabolites observed in metabolomics data (PR #156) | model.S(610,3928) curated (PR #222)